KBase model GCF_000024945.1: Lipopolysaccharide Biosynthesis / Recycling
Organism: Veillonella parvula DSM 2008
10 reactions.
The model file names no subsystems; reactions are grouped by the subsystem or pathway that their identifiers have in BiGG, VMH, KEGG or MetaCyc, so a group may be only a fragment of its pathway.

reaction | equation | compartment | EC | gene rule | PMID
LPS heptose kinase I (LPS core synthesis) | ATP + heptosyl-heptosyl-kdo2-lipidA => ADP + 4 H+ + phospho-heptosyl-heptosyl-kdo2-lipidA | cytosol | - | - | -
heptosyltransferase III (LPS core synthesis) | ADP-L-glycero-D-manno-heptose + phospho-heptosyl-heptosyl-kdo2-lipidA => ADP + heptosyl-phospho-heptosyl-heptosyl-kdo2-lipidA | cytosol | - | - | -
LPS heptose kinase II (LPS core synthesis) | ATP + heptosyl-phospho-heptosyl-heptosyl-kdo2-lipidA => ADP + H+ + phospho-heptosyl-phospho-heptosyl-heptosyl-kdo2-lipidA | cytosol | - | - | -
3-deoxy-D-manno-octulosonic acid transferase III (LPS core biosynthesis) | CMP-KDO + phospho-heptosyl-phospho-heptosyl-heptosyl-kdo2-lipidA => CMP + H+ + kdo-phospho-heptosyl-phospho-heptosyl-heptosyl-kdo2-lipidA | cytosol | - | - | -
rhamnosyltransferase I (LPS core biosynthesis) | 4 H+ + dTDP-rhamnose + kdo-phospho-heptosyl-phospho-heptosyl-heptosyl-kdo2-lipidA => dTDP + inner core oligosaccharide lipid A | cytosol | - | - | -
glucosyltransferase I (LPS core synthesis) | UDP-glucose + inner core oligosaccharide lipid A => UDP + 4 H+ + glucosyl-inner core oligosaccharide lipid A | cytosol | - | - | -
galactosyltransferase I (LPS core synthesis) | UDP-glucose + glucosyl-inner core oligosaccharide lipid A => UDP + galactosyl-glucosyl-inner core oligosaccharide lipid A | cytosol | - | - | -
glucosyltransferase II (LPS core synthesis) | UDP-glucose + galactosyl-glucosyl-inner core oligosaccharide lipid A => UDP + glucosyl-galactosyl-glucosyl-inner core oligosaccharide lipid A | cytosol | - | - | -
glucosyltransferase III (LPS core synthesis) | UDP-glucose + glucosyl-galactosyl-glucosyl-inner core oligosaccharide lipid A => UDP + glucosyl-glucosyl-galactosyl-glucosyl-inner core oligosaccharide lipid A | cytosol | - | - | -
heptosyltransferase IV (LPS core synthesis) | ADP-L-glycero-D-manno-heptose + glucosyl-glucosyl-galactosyl-glucosyl-inner core oligosaccharide lipid A => ADP + core oligosaccharide lipid A | cytosol | - | - | -